One subsystem of L_lactis_NZ9000 (DriesClose/Validation-PaRMMoSaHN), a genome-scale metabolic model of an organism or community that the file does not name: 5 reactions and 3 genes.

1. alpha,alpha-Trehalose-6-phosphate phosphoglucohydrolase, EC 3.2.1.93
   H2O + Trehalose 6-phosphate -> D-Glucose + D-glucose-6-phosphate  (cytosol)
   Genes: KDHFCO_03915 or KDHFCO_03930

2. ATP:D-glucose 6-phosphotransferase, EC 2.7.1.1, 2.7.1.2
   D-Glucose + ATP -> H+ + ADP + D-glucose-6-phosphate  (cytosol)
   Genes: KDHFCO_11945

3. R06113, EC 3.2.1.93
   H2O + Trehalose 6-phosphate -> beta-D-Glucose + beta-D-Glucose 6-phosphate  (cytosol)
   Genes: KDHFCO_03915 or KDHFCO_03930

4. ATP:beta-D-glucose 6-phosphotransferase, EC 2.7.1.1, 2.7.1.2
   beta-D-Glucose + ATP -> H+ + ADP + beta-D-Glucose 6-phosphate  (cytosol)
   Genes: KDHFCO_11945

5. ATP:alpha-D-glucose 6-phosphotransferase, EC 2.7.1.1, 2.7.1.2
   ATP + ALPHA-D-GLUCOSE -> H+ + ADP + 6-O-phosphonato-alpha-D-glucopyranose  (cytosol)
   Genes: KDHFCO_11945

Subsystem: trehalose degradation I (low osmolarity)